One subsystem of Path2Models BMID000000142444, a genome-scale metabolic model of Alcanivorax dieselolei (strain DSM 16502 / CGMCC 1.3690 / B-5): 3 reactions and 3 genes.
The model assigns no subsystems; reactions are grouped by the KEGG pathway of their KEGG reaction, so a group may be only a fragment of its pathway. Arrows are two-way because the pipeline did not curate directions.

reaction | equation | compartment | EC | gene rule | PMID
D-alanine:D-alanine ligase (ADP-forming) | H(+) + D-alanyl-D-alanine + ADP + phosphate ⇌ 2 D-alanine zwitterion + ATP | intracellular | 6.3.2.4 | B5T_03486 | -
D-Alanine:2-oxoglutarate aminotransferase | pyruvate + D-glutamate ⇌ D-alanine zwitterion + 2-oxoglutarate | intracellular | 2.6.1.21 | B5T_01075 | -
alanine racemase | D-alanine zwitterion ⇌ L-alanine zwitterion | intracellular | 5.1.1.1 | B5T_00795 | -

Genes: B5T_03486, B5T_01075, B5T_00795

Subsystem: D-Alanine metabolism